Glutathione metabolism in Bifidobacterium breve MCC 1128
Subsystem of AGORA2 Bifidobacterium breve MCC 1128, a genome-scale metabolic model of Bifidobacterium breve MCC 1128, version 2.01. It holds 4 reactions and 2 genes.

1. Alanyl Aminopeptidase (Cys-Gly) (AMPTASECG), EC 3.4.11.1, 3.4.11.2, 3.4.11.23, 3.4.13.-, 3.4.13.18
   L-cysteinylglycine + Water -> L-cysteine + Glycine  (cytosol)
   Genes: BBM1128_RS05585 or BBM1128_RS06150

2. Gamma-Glutamylcysteine Synthetase (GLUCYS), EC 6.3.2.2
   ATP + L-cysteine + L-glutamate -> ADP + gamma-L-Glutamyl-L-cysteine + proton + hydrogenphosphate  (cytosol)

3. Glutathione Synthetase (GTHS), EC 6.3.2.3
   ATP + gamma-L-Glutamyl-L-cysteine + Glycine -> ADP + Reduced glutathione + proton + hydrogenphosphate  (cytosol)

4. Gamma-glutamyltransferase (GGTA), EC 2.3.2.2
   L-cysteinylglycine + L-glutamate -> Reduced glutathione + Water  (cytosol)